One subsystem of Path2Models BMID000000142528, a genome-scale metabolic model of Streptococcus suis (strain JS14): 2 reactions and 2 genes.
The model assigns no subsystems; reactions are grouped by the KEGG pathway of their KEGG reaction, so a group may be only a fragment of its pathway. Arrows are two-way because the pipeline did not curate directions.

1. L-tyrosine:2-oxoglutarate aminotransferase, EC 2.6.1.1, 2.6.1.5, 2.6.1.57, 2.6.1.9
   2-oxoglutarate + L-tyrosine zwitterion <-> 3-(4-hydroxyphenyl)pyruvate + L-glutamate  (intracellular)
   Genes: SSUJS14_0903

2. Prephenate:NAD+ oxidoreductase(decarboxylating), EC 1.3.1.12, 1.3.1.43, 1.3.1.52
   prephenate + NAD(+) <-> NADH(2-) + CO(2) + 3-(4-hydroxyphenyl)pyruvate  (intracellular)
   Genes: SSUJS14_1228

Genes: SSUJS14_0903, SSUJS14_1228

Subsystem: Novobiocin biosynthesis